One subsystem of blankName (saracardoso/Metabolic_Models), a genome-scale metabolic model of Homo sapiens: 8 reactions and 7 genes.

reaction | equation | compartment | EC | gene rule | PMID
MAR03027 | L-carnitine [cytosol] + malonyl-carnitin [peroxisome] <=> L-carnitine [peroxisome] + malonyl-carnitin [cytosol] | several | - | - | 14598172, 18406340, 6361812, 8132483, 1735445, 1988962, 2351134, 2355017, 7892212
MAR03028 | CoA + malonyl-carnitin <=> L-carnitine + malonyl-CoA | peroxisome | 2.3.1.21 | CPT1A or CPT1C or CPT1B | 1735445, 1988962, 2355017, 6361812, 7892212
MAR03029 | L-carnitine [cytosol] + O-acetylcarnitine [peroxisome] <=> L-carnitine [peroxisome] + O-acetylcarnitine [cytosol] | several | - | CRAT | 14598172, 1735445, 18406340, 1988962, 2351134, 2355017, 6361812, 7892212, 8132483
MAR03030 | CoA + O-acetylcarnitine <=> acetyl-CoA + L-carnitine | peroxisome | 2.3.1.7 | CRAT | 2351134, 12562770, 14598172, 2351134, 6361812, 8132483
MAR03033 | L-carnitine [cytosol] + L-octanoylcarnitine [peroxisome] <=> L-carnitine [peroxisome] + L-octanoylcarnitine [cytosol] | several | - | SLC25A20 or SLC25A29 | 14598172, 18406340, 6361812, 8132483, 1735445, 1988962, 2351134, 2355017, 7892212
MAR03034 | CoA + L-octanoylcarnitine <=> L-carnitine + octanoyl-CoA | peroxisome | 2.3.1.137 | CROT | 1735445, 1988962, 2355017, 6361812, 7892212
MAR03035 | L-carnitine [cytosol] + O-propanoylcarnitine [peroxisome] <=> L-carnitine [peroxisome] + O-propanoylcarnitine [cytosol] | several | - | SLC25A20 or SLC25A29 | -
MAR03037 | CoA + O-propanoylcarnitine <=> L-carnitine + propanoyl-CoA | peroxisome | 2.3.1.137 | CRAT | 2351134, 12562770

Subsystem: Carnitine shuttle (peroxisomal)